Enterobacter-Hormaechei (paromita98/RECONSTRUCTION-OF-GENOME-SCALE-METABOLIC-MODEL): PWY-8410
Organism: Enterobacter hormaechei
25 reactions and 1 gene.

reaction | equation | compartment | EC | gene rule | PMID
rxn05965_c0: Phosphatidylcholine 2-acylhydrolase | H2O + Lecithin <=> H+ + Carboxylic acid + 2-Lysolecithin | cytosol | 3.1.1.4 | NZ_CP035385_1_196952_197818 | -
rxn07256_c0: Plasmenylethanolamine 2-acylhydrolase | H2O + Plasmenylethanolamine <=> H+ + Carboxylic acid + 1-Alkenylglycerophosphoethanolamine | cytosol | 3.1.1.4 | NZ_CP035385_1_196952_197818 | -
rxn07264_c0: Plasmanylcholine 2-acylhydrolase | H2O + 1-Radyl-2-acyl-sn-glycero-3-phosphocholine <=> H+ + Carboxylic acid + 1-Alkyl-sn-glycero-3-phosphocholine | cytosol | 3.1.1.4 | NZ_CP035385_1_196952_197818 | -
rxn11977_c0: Plasmenylcholine 2-acylhydrolase | H2O + Plasmenylcholine <=> H+ + Carboxylic acid + 1-Alkenylglycerophosphocholine | cytosol | 3.1.1.4 | NZ_CP035385_1_196952_197818 | -
rxn06312_c0: Plasmenylcholine 2-acylhydrolase | H2O + Plasmenylcholine <=> H+ + 1-Alkenylglycerophosphocholine + Alkanate | cytosol | 3.1.1.4 | NZ_CP035385_1_196952_197818 | -
rxn09144_c0: Phospholipase A2 (phosphatidate, n-C12:0) (periplasm) | H2O + 1,2-didodecanoyl-sn-glycerol 3-phosphate => 2 H+ + ddca + 1-dodecanoyl-sn-glycerol 3-phosphate | cytosol | 3.1.1.4 | NZ_CP035385_1_196952_197818 | -
rxn09145_c0: Phospholipase A2 (phosphatidate, n-C14:0) (periplasm) | H2O + 1,2-ditetradecanoyl-sn-glycerol 3-phosphate => 2 H+ + Myristic acid + 1-tetradecanoyl-sn-glycerol 3-phosphate | cytosol | 3.1.1.4 | NZ_CP035385_1_196952_197818 | -
rxn09146_c0: Phospholipase A2 (phosphatidate, n-C14:1) (periplasm) | H2O + 1,2-ditetradec-7-enoyl-sn-glycerol 3-phosphate => H+ + 1-tetradec-7-enoyl-sn-glycerol 3-phosphate + tetradecenoate | cytosol | 3.1.1.4 | NZ_CP035385_1_196952_197818 | -
rxn09147_c0: Phospholipase A2 (phosphatidate, n-C16:0) (periplasm) | H2O + 1,2-dihexadecanoyl-sn-glycerol 3-phosphate => H+ + Palmitate + 1-hexadecanoyl-sn-glycerol 3-phosphate | cytosol | 3.1.1.4 | NZ_CP035385_1_196952_197818 | -
rxn09148_c0: Phospholipase A2 (phosphatidate, n-C16:1) (periplasm) | H2O + 1,2-dihexadec-9-enoyl-sn-glycerol 3-phosphate => H+ + 1-hexadec-9-enoyl-sn-glycerol 3-phosphate + hexadecenoate | cytosol | 3.1.1.4 | NZ_CP035385_1_196952_197818 | -
rxn09149_c0: Phospholipase A2 (phosphatidate, n-C18:0) (periplasm) | H2O + 1,2-dioctadecanoyl-sn-glycerol 3-phosphate => 2 H+ + 1-octadecanoyl-sn-glycerol 3-phosphate + ocdca | cytosol | 3.1.1.4 | NZ_CP035385_1_196952_197818 | -
rxn09150_c0: Phospholipase A2 (phosphatidate, n-C18:1) (periplasm) | H2O + 1,2-dioctadec-11-enoyl-sn-glycerol 3-phosphate => H+ + 1-octadec-11-enoyl-sn-glycerol 3-phosphate + octadecenoate | cytosol | 3.1.1.4 | NZ_CP035385_1_196952_197818 | -
rxn09151_c0: Phospholipase A2 (phosphatidylethanolamine, n-C12:0) (periplasm) | H2O + phosphatidylethanolamine didodecanoyl => H+ + ddca + 1-Acyl-sn-glycero-3-phosphoethanolamine dodecanoyl | cytosol | 3.1.1.4 | NZ_CP035385_1_196952_197818 | -
rxn09152_c0: Phospholipase A2 (phosphatidylethanolamine, n-C14:0) (periplasm) | H2O + phosphatidylethanolamine ditetradecanoyl => H+ + Myristic acid + 1-Acyl-sn-glycero-3-phosphoethanolamine tetradecanoyl | cytosol | 3.1.1.4 | NZ_CP035385_1_196952_197818 | -
rxn09153_c0: Phospholipase A2 (phosphatidylethanolamine, n-C14:1) (periplasm) | H2O + phosphatidylethanolamine ditetradec-7-enoyl => H+ + tetradecenoate + 1-Acyl-sn-glycero-3-phosphoethanolamine tetradec-7-enoyl | cytosol | 3.1.1.4 | NZ_CP035385_1_196952_197818 | -
rxn09154_c0: Phospholipase A2 (phosphatidylethanolamine, n-C16:0) (periplasm) | H2O + phosphatidylethanolamine dihexadecanoyl => H+ + Palmitate + 1-Acyl-sn-glycero-3-phosphoethanolamine hexadecanoyl | cytosol | 3.1.1.4 | NZ_CP035385_1_196952_197818 | -
rxn09155_c0: Phospholipase A2 (phosphatidylethanolamine, n-C16:1) (periplasm) | H2O + phosphatidylethanolamine dihexadec-9enoyl => H+ + hexadecenoate + 1-Acyl-sn-glycero-3-phosphoethanolamine hexadec-9-enoyl | cytosol | 3.1.1.4 | NZ_CP035385_1_196952_197818 | -
rxn09157_c0: Phospholipase A2 (phosphatidylethanolamine, n-C18:1) (periplasm) | H2O + phosphatidylethanolamine dioctadec-11-enoyl => H+ + octadecenoate + L-2-Lysophosphatidylethanolamine | cytosol | 3.1.1.4 | NZ_CP035385_1_196952_197818 | -
rxn09158_c0: Phospholipase A2 (phosphatidylglycerol, n-C12:0) (periplasm) | H2O + Phosphatidylglycerol didodecanoyl => H+ + ddca + 1-Acyl-sn-glycero-3-phosphoglycerol dodecanoyl | cytosol | 3.1.1.4 | NZ_CP035385_1_196952_197818 | -
rxn09159_c0: Phospholipase A2 (phosphatidylglycerol, n-C14:0) (periplasm) | H2O + Phosphatidylglycerol ditetradecanoyl => H+ + Myristic acid + 1-Acyl-sn-glycero-3-phosphoglycerol tetradecanoyl | cytosol | 3.1.1.4 | NZ_CP035385_1_196952_197818 | -
rxn09160_c0: Phospholipase A2 (phosphatidylglycerol, n-C14:1) (periplasm) | H2O + Phosphatidylglycerol ditetradec-7-enoyl => H+ + tetradecenoate + 1-Acyl-sn-glycero-3-phosphoglycerol tetradec-7-enoyl | cytosol | 3.1.1.4 | NZ_CP035385_1_196952_197818 | -
rxn09161_c0: Phospholipase A2 (phosphatidylglycerol, n-C16:0) (periplasm) | H2O + Phosphatidylglycerol dihexadecanoyl => H+ + Palmitate + 1-Acyl-sn-glycero-3-phosphoglycerol hexadecanoyl | cytosol | 3.1.1.4 | NZ_CP035385_1_196952_197818 | -
rxn09162_c0: Phospholipase A2 (phosphatidylglycerol, n-C16:1) (periplasm) | H2O + Phosphatidylglycerol dihexadec-9-enoyl => H+ + hexadecenoate + 1-Acyl-sn-glycero-3-phosphoglycerol hexadec-9-enoyl | cytosol | 3.1.1.4 | NZ_CP035385_1_196952_197818 | -
rxn09163_c0: Phospholipase A2 (phosphatidylglycerol, n-C18:0) (periplasm) | H2O + Phosphatidylglycerol dioctadecanoyl => H+ + ocdca + 1-Acyl-sn-glycero-3-phosphoglycerol octadecanoyl | cytosol | 3.1.1.4 | NZ_CP035385_1_196952_197818 | -
rxn09164_c0: Phospholipase A2 (phosphatidylglycerol, n-C18:1) (periplasm) | H2O + Phosphatidylglycerol dioctadec-11-enoyl => H+ + octadecenoate + 1-Acyl-sn-glycero-3-phosphoglycerol octadec-11-enoyl | cytosol | 3.1.1.4 | NZ_CP035385_1_196952_197818 | -